One subsystem of Path2Models BMID000000141742, a genome-scale metabolic model of Escherichia coli O157:H7 (strain EC4115 / EHEC): 21 reactions and 29 genes.
The model assigns no subsystems; reactions are grouped by the KEGG pathway of their KEGG reaction, so a group may be only a fragment of its pathway. Arrows are two-way because the pipeline did not curate directions.

1. UDPglucose:lipopolysaccharide glucosyltransferase, EC 2.4.1.-, 2.4.1.58
   UDP + D-glucosyllipopolysaccharide <-> 1-acyl-sn-glycero-3-phosphoserine + UDP-D-glucose(2-)  (intracellular)
   Genes: ECH74115_4997
   KEGG R01994

2. D-glycero-beta-D-manno-heptose-7-phosphate aldose-ketose-isomerase, EC 5.3.1.28
   sedoheptulose 7-phosphate(2-) <-> D-glycero-beta-D-manno-heptose 7-phosphate  (intracellular)
   Genes: ECH74115_0266
   KEGG R05645

3. ATP:D-glycero-beta-D-manno-heptose 7-phosphate 1-phosphotransferase, EC 2.7.1.167
   H(+) + D-glycero-beta-D-manno-heptose 1,7-bisphosphate + ADP <-> D-glycero-beta-D-manno-heptose 7-phosphate + ATP  (intracellular)
   Genes: ECH74115_4363
   KEGG R05646

4. D-glycero-beta-D-manno-heptose 1,7-bisphosphate 7-phosphohydrolase, EC 3.1.3.82
   D-glycero-beta-D-manno-heptose 1,7-bisphosphate + H2O <-> D-glycero-beta-D-manno-heptose 1-phosphate + phosphate  (intracellular)
   Genes: ECH74115_0211 or MetaCyc_GHOB_208_MONOMER
   KEGG R05647

5. ATP:D-glycero-beta-D-manno-heptose 1-phosphate adenylyltransferase, EC 2.7.7.70
   H(+) + D-glycero-beta-D-manno-heptose 1-phosphate + ATP <-> diphosphate(3-) + ADP-D-glycero-D-manno-heptose(2-)  (intracellular)
   Genes: ECH74115_4363 or MetaCyc_GHOB_4349_MONOMER
   KEGG R05644

6. ADP-D-glycero-D-manno-heptose 6-epimerase, EC 5.1.3.20
   ADP-D-glycero-D-manno-heptose(2-) <-> ADP-L-glycero-beta-D-manno-heptose  (intracellular)
   Genes: ECH74115_4992 or MetaCyc_GHOB_4973_MONOMER
   KEGG R05176

7. CTP:3-deoxy-D-manno-octulosonate cytidylyltransferase, EC 2.7.7.38
   H(+) + diphosphate(3-) + CMP-3-deoxy-D-manno-octulosonate <-> CTP(3-) + 3-deoxy-D-manno-octulosonate  (intracellular)
   Genes: ECH74115_1079 or MetaCyc_GHOB_1075_MONOMER
   KEGG R03351

8. 3-Deoxy-D-manno-octulosonate-8-phosphate 8-phosphohydrolase, EC 3.1.3.45
   phosphate + 3-deoxy-D-manno-octulosonate <-> 8-phosphonato-3-deoxy-D-manno-oct-2-ulosonate(3-) + H2O  (intracellular)
   Genes: ECH74115_4520 or MetaCyc_GHOB_4504_MONOMER
   KEGG R03350

9. phosphoenolpyruvate:D-arabinose-5-phosphate C-(1-carboxyvinyl)transferase (phosphate-hydrolysing, 2-carboxy-2-oxoethyl-forming), EC 2.5.1.55, 4.1.2.16
   D-arabinose 5-phosphate + H2O + phosphoenolpyruvate <-> 8-phosphonato-3-deoxy-D-manno-oct-2-ulosonate(3-) + phosphate  (intracellular)
   Genes: ECH74115_1696 or MetaCyc_GHOB_1692_MONOMER
   KEGG R03254

10. R05075, EC 2.3.1.-
   holo-[acyl-carrier protein] + Kdo2-lipid A(6-) <-> (KDO)2-(lauroyl)-lipid IVA + myristoyl-[acyl-carrier protein]  (intracellular)
   Genes: ECH74115_2591
   KEGG R05075

11. R05146, EC 2.3.1.-
   (KDO)2-(lauroyl)-lipid IVA + holo-[acyl-carrier protein] <-> a dodecanoyl-[acp] + (KDO)2-lipid IVA  (intracellular)
   Genes: ECH74115_1433 or MetaCyc_GHOB_1429_MONOMER
   KEGG R05146

12. CMP-3-deoxy-D-manno-oct-2-ulosonate:(KDO)-lipid IVA 3-deoxy-D-manno-oct-2-ulosonate transferase, EC 2.4.99.13
   H(+) + CMP + (KDO)2-lipid IVA <-> (KDO)-lipid IVA + CMP-3-deoxy-D-manno-octulosonate  (intracellular)
   Genes: ECH74115_5003 or MetaCyc_GHOB_4984_MONOMER
   KEGG R05074, R06285

13. CMP-3-deoxy-D-manno-oct-2-ulosonate:lipid IVA 3-deoxy-D-manno-oct-2-ulosonate transferase, EC 2.4.99.12
   H(+) + (KDO)-lipid IVA + CMP <-> lipid IVA(4-) + CMP-3-deoxy-D-manno-octulosonate  (intracellular)
   Genes: ECH74115_5003 or MetaCyc_GHOB_4984_MONOMER
   KEGG R04658

14. ATP:2,3,2',3'-tetrakis(3-hydroxytetradecanoyl)-D-glucosaminyl-beta-D-1,6-glucosaminyl-alpha-phosphate 4-O'-phosphotransferase, EC 2.7.1.130
   H(+) + lipid IVA(4-) + ADP <-> lipid A disaccharide + ATP  (intracellular)
   Genes: ECH74115_1076 or MetaCyc_GHOB_1072_MONOMER
   KEGG R04657

15. UDP-2,3-bis(3-hydroxytetradecanoyl)glucosamine:2,3-bis-(3-hydroxytetradecanoyl)-alpha-D-glucosaminyl-1-phosphate 2,3-bis(3-hydroxytetradecanoyl)-glucosaminyltransferase, EC 2.4.1.182
   H(+) + lipid A disaccharide + UDP <-> UDP-2,3-bis(3-hydroxytetradecanoyl)-D-glucosamine(2-) + lipid X(2-)  (intracellular)
   Genes: ECH74115_0192 or MetaCyc_GHOB_189_MONOMER
   KEGG R04606

16. UDP-2,3-bis[(3R)-3-hydroxymyristoyl]-alpha-D-glucosamine 2,3-bis[(3R)-3-hydroxymyristoyl]-beta-D-glucosaminyl 1-phosphate phosphohydrolase, EC 3.6.1.54
   2 H(+) + lipid X(2-) + UMP(2-) <-> UDP-2,3-bis(3-hydroxytetradecanoyl)-D-glucosamine(2-) + H2O  (intracellular)
   Genes: ECH74115_0625 or MetaCyc_GHOB_621_MONOMER
   KEGG R04549

17. (3R)-3-hydroxymyristoyl-[acyl-carrier protein]:UDP-3-O-[(3R)-3-hydroxymyristoyl]-alpha-D-glucosamine N-acetyltransferase, EC 2.3.1.191
   UDP-2,3-bis(3-hydroxytetradecanoyl)-D-glucosamine(2-) + holo-[acyl-carrier protein] <-> (3R)-3-Hydroxytetradecanoyl-[acyl-carrier protein] + UDP-3-O-[(3R)-3-hydroxytetradecanoyl]-D-glucosamine(1-)  (intracellular)
   Genes: ECH74115_0189
   KEGG R04550

18. (R)-3-Hydroxytetradecanoly-[acyl-carrier-protein]:UDP-N-acetyl-glucosamine 3-O-(3-hydroxytetradecanoyl)transferase, EC 2.3.1.129
   UDP-3-O-[(3R)-3-hydroxytetradecanoyl]-N-acetyl-alpha-D-glucosamine + holo-[acyl-carrier protein] <-> (3R)-3-Hydroxytetradecanoyl-[acyl-carrier protein] + UDP-N-acetyl-alpha-D-glucosamine(2-)  (intracellular)
   Genes: ECH74115_0191
   KEGG R04567

19. UDP-3-O-[(3R)-3-hydroxymyristoyl]-N-acetylglucosamine amidohydrolase, EC 3.5.1.108
   H2O + UDP-3-O-[(3R)-3-hydroxytetradecanoyl]-N-acetyl-alpha-D-glucosamine <-> UDP-3-O-[(3R)-3-hydroxytetradecanoyl]-D-glucosamine(1-) + acetate  (intracellular)
   Genes: ECH74115_0104 or MetaCyc_GHOB_101_MONOMER
   KEGG R04587

20. D-glycero-alpha-D-manno-heptose 1,7-bisphosphate 7-phosphohydrolase, EC 3.1.3.83
   H2O + D-glycero-alpha-D-manno-heptose 1,7-bisphosphate <-> D-glycero-alpha-D-manno-heptose 1-phosphate + phosphate  (intracellular)
   Genes: ECH74115_0211
   KEGG R09771

21. D-glycero-alpha-D-manno-heptose 7-phosphate aldose-ketose-isomerase, EC 5.3.1.28
   sedoheptulose 7-phosphate(2-) <-> D-glycero-alpha-D-manno-heptose 7-phosphate  (intracellular)
   Genes: ECH74115_0266
   KEGG R09769

Genes: ECH74115_1079, MetaCyc_GHOB_1075_MONOMER, ECH74115_4520, MetaCyc_GHOB_4504_MONOMER, ECH74115_1076, MetaCyc_GHOB_1072_MONOMER, ECH74115_0192, MetaCyc_GHOB_189_MONOMER, ECH74115_4997, ECH74115_0266, ECH74115_0211, MetaCyc_GHOB_208_MONOMER, ECH74115_4363, MetaCyc_GHOB_4349_MONOMER, ECH74115_1433, MetaCyc_GHOB_1429_MONOMER, ECH74115_2591, ECH74115_5003, MetaCyc_GHOB_4984_MONOMER, ECH74115_4992, MetaCyc_GHOB_4973_MONOMER, ECH74115_0625, MetaCyc_GHOB_621_MONOMER, ECH74115_1696, MetaCyc_GHOB_1692_MONOMER, ECH74115_0189, ECH74115_0104, MetaCyc_GHOB_101_MONOMER, ECH74115_0191

Subsystem: Lipopolysaccharide biosynthesis